Alanine, aspartate and glutamate metabolism in an organism or community that the file does not name
Subsystem of bin3_SPAdes_re-assembly_contigs.fa_assembly.RAST.mdl (vicru93/Community-scale-metabolic-modelling-in-AD), a genome-scale metabolic model of an organism or community that the file does not name. It holds 13 reactions and 38 genes.
The model file names no subsystems; reactions are grouped by the subsystem or pathway that their identifiers have in BiGG, VMH, KEGG or MetaCyc, so a group may be only a fragment of its pathway.

1. Succinate-semialdehyde:NAD+ oxidoreductase (rxn00508_c0), EC 1.2.1.16, 1.2.1.24
   H2O + NAD + 4-Oxobutanoate -> NADH + Succinate + 2 H+  (cytosol)
   Genes: bin3_SPAdes_re-assembly_contigs.fa_assembly.RAST.CDS.3053

2. Carbon-dioxide:ammonia ligase (ADP-forming,carbamate-phosphorylating) (rxn00113_c0), EC 6.3.4.16
   H2O + 2 ATP + CO2 + NH3 -> 2 ADP + Phosphate + 3 H+ + Carbamoylphosphate  (cytosol)
   Genes: bin3_SPAdes_re-assembly_contigs.fa_assembly.RAST.CDS.1521_mRNA and bin3_SPAdes_re-assembly_contigs.fa_assembly.RAST.CDS.1521

3. L-Alanine:glyoxylate aminotransferase (rxn00272_c0), EC 2.6.1.44
   L-Alanine + Glyoxalate -> Pyruvate + Glycine  (cytosol)

4. L-Citrulline:L-aspartate ligase (AMP-forming) (rxn01434_c0), EC 6.3.4.5
   ATP + L-Aspartate + Citrulline -> PPi + AMP + 2 H+ + L-Argininosuccinate  (cytosol)

5. 2-(Nomega-L-arginino)succinate arginine-lyase (fumarate-forming) (rxn00802_c0), EC 4.3.2.1
   L-Argininosuccinate <-> L-Arginine + Fumarate  (cytosol)
   Genes: bin3_SPAdes_re-assembly_contigs.fa_assembly.RAST.CDS.3402_mRNA and bin3_SPAdes_re-assembly_contigs.fa_assembly.RAST.CDS.1634 and bin3_SPAdes_re-assembly_contigs.fa_assembly.RAST.CDS.1634_mRNA and bin3_SPAdes_re-assembly_contigs.fa_assembly.RAST.CDS.3402

6. L-aspartate:L-glutamine amido-ligase (AMP-forming) (rxn00416_c0), EC 6.3.5.4
   H2O + ATP + L-Aspartate + L-Glutamine -> PPi + AMP + L-Glutamate + 2 H+ + L-Asparagine  (cytosol)
   Genes: bin3_SPAdes_re-assembly_contigs.fa_assembly.RAST.CDS.1692 and bin3_SPAdes_re-assembly_contigs.fa_assembly.RAST.CDS.1692_mRNA and bin3_SPAdes_re-assembly_contigs.fa_assembly.RAST.CDS.1682_mRNA and bin3_SPAdes_re-assembly_contigs.fa_assembly.RAST.CDS.1682 and bin3_SPAdes_re-assembly_contigs.fa_assembly.RAST.CDS.2831 and bin3_SPAdes_re-assembly_contigs.fa_assembly.RAST.CDS.2831_mRNA

7. L-glutamine:D-fructose-6-phosphate isomerase (deaminating) (rxn00555_c0), EC 2.6.1.16
   L-Glutamine + D-fructose-6-phosphate <-> L-Glutamate + D-Glucosamine phosphate  (cytosol)
   Genes: bin3_SPAdes_re-assembly_contigs.fa_assembly.RAST.CDS.1494_mRNA and bin3_SPAdes_re-assembly_contigs.fa_assembly.RAST.CDS.4316 and bin3_SPAdes_re-assembly_contigs.fa_assembly.RAST.CDS.4316_mRNA and bin3_SPAdes_re-assembly_contigs.fa_assembly.RAST.CDS.1494

8. L-Glutamate:NAD+ oxidoreductase (deaminating) (rxn00182_c0), EC 1.4.1.4, 1.4.1.2, 1.4.1.3
   H2O + NAD + L-Glutamate <-> NADH + NH3 + 2-Oxoglutarate + H+  (cytosol)
   Genes: bin3_SPAdes_re-assembly_contigs.fa_assembly.RAST.CDS.950 and bin3_SPAdes_re-assembly_contigs.fa_assembly.RAST.CDS.950_mRNA

9. L-Glutamate:NADP+ oxidoreductase (deaminating) (rxn00184_c0), EC 1.4.1.4, 1.4.1.3
   H2O + NADP + L-Glutamate <-> NADPH + NH3 + 2-Oxoglutarate + H+  (cytosol)
   Genes: bin3_SPAdes_re-assembly_contigs.fa_assembly.RAST.CDS.1985 and bin3_SPAdes_re-assembly_contigs.fa_assembly.RAST.CDS.1985_mRNA

10. L-Aspartate:2-oxoglutarate aminotransferase (rxn00260_c0), EC 2.6.1.1
   2-Oxoglutarate + L-Aspartate <-> L-Glutamate + Oxaloacetate  (cytosol)
   Genes: (bin3_SPAdes_re-assembly_contigs.fa_assembly.RAST.CDS.196 and bin3_SPAdes_re-assembly_contigs.fa_assembly.RAST.CDS.3364 and bin3_SPAdes_re-assembly_contigs.fa_assembly.RAST.CDS.3364_mRNA) or bin3_SPAdes_re-assembly_contigs.fa_assembly.RAST.CDS.196

11. L-Glutamate:ammonia ligase (ADP-forming) (rxn00187_c0), EC 6.3.1.2
   ATP + NH3 + L-Glutamate -> ADP + Phosphate + L-Glutamine + H+  (cytosol)
   Genes: (bin3_SPAdes_re-assembly_contigs.fa_assembly.RAST.CDS.4076_mRNA and bin3_SPAdes_re-assembly_contigs.fa_assembly.RAST.CDS.4076) or (bin3_SPAdes_re-assembly_contigs.fa_assembly.RAST.CDS.171 and bin3_SPAdes_re-assembly_contigs.fa_assembly.RAST.CDS.3061 and bin3_SPAdes_re-assembly_contigs.fa_assembly.RAST.CDS.3520_mRNA and bin3_SPAdes_re-assembly_contigs.fa_assembly.RAST.CDS.3520 and bin3_SPAdes_re-assembly_contigs.fa_assembly.RAST.CDS.3061_mRNA and bin3_SPAdes_re-assembly_contigs.fa_assembly.RAST.CDS.171_mRNA)

12. L-Glutamine amidohydrolase (rxn00189_c0), EC 6.3.5.4, 3.5.1.38, 3.5.1.2, 6.3.5.5
   H2O + L-Glutamine -> NH3 + L-Glutamate  (cytosol)
   Genes: bin3_SPAdes_re-assembly_contigs.fa_assembly.RAST.CDS.1778_mRNA and bin3_SPAdes_re-assembly_contigs.fa_assembly.RAST.CDS.1779_mRNA and bin3_SPAdes_re-assembly_contigs.fa_assembly.RAST.CDS.2916 and bin3_SPAdes_re-assembly_contigs.fa_assembly.RAST.CDS.1779 and bin3_SPAdes_re-assembly_contigs.fa_assembly.RAST.CDS.2916_mRNA and bin3_SPAdes_re-assembly_contigs.fa_assembly.RAST.CDS.1778

13. L-Glutamate:NADP+ oxidoreductase (transaminating) (rxn00085_c0), EC 1.4.1.13
   NADP + 2 L-Glutamate <-> NADPH + 2-Oxoglutarate + L-Glutamine + H+  (cytosol)
   Genes: bin3_SPAdes_re-assembly_contigs.fa_assembly.RAST.CDS.1985 and bin3_SPAdes_re-assembly_contigs.fa_assembly.RAST.CDS.1985_mRNA

Genes: bin3_SPAdes_re-assembly_contigs.fa_assembly.RAST.CDS.1692, bin3_SPAdes_re-assembly_contigs.fa_assembly.RAST.CDS.1692_mRNA, bin3_SPAdes_re-assembly_contigs.fa_assembly.RAST.CDS.1682_mRNA, bin3_SPAdes_re-assembly_contigs.fa_assembly.RAST.CDS.1682, bin3_SPAdes_re-assembly_contigs.fa_assembly.RAST.CDS.2831, bin3_SPAdes_re-assembly_contigs.fa_assembly.RAST.CDS.2831_mRNA, bin3_SPAdes_re-assembly_contigs.fa_assembly.RAST.CDS.3402_mRNA, bin3_SPAdes_re-assembly_contigs.fa_assembly.RAST.CDS.1634, bin3_SPAdes_re-assembly_contigs.fa_assembly.RAST.CDS.1634_mRNA, bin3_SPAdes_re-assembly_contigs.fa_assembly.RAST.CDS.3402, bin3_SPAdes_re-assembly_contigs.fa_assembly.RAST.CDS.1494_mRNA, bin3_SPAdes_re-assembly_contigs.fa_assembly.RAST.CDS.4316, bin3_SPAdes_re-assembly_contigs.fa_assembly.RAST.CDS.4316_mRNA, bin3_SPAdes_re-assembly_contigs.fa_assembly.RAST.CDS.1494, bin3_SPAdes_re-assembly_contigs.fa_assembly.RAST.CDS.950, bin3_SPAdes_re-assembly_contigs.fa_assembly.RAST.CDS.950_mRNA, bin3_SPAdes_re-assembly_contigs.fa_assembly.RAST.CDS.3053, bin3_SPAdes_re-assembly_contigs.fa_assembly.RAST.CDS.4076_mRNA, bin3_SPAdes_re-assembly_contigs.fa_assembly.RAST.CDS.4076, bin3_SPAdes_re-assembly_contigs.fa_assembly.RAST.CDS.171, bin3_SPAdes_re-assembly_contigs.fa_assembly.RAST.CDS.3061, bin3_SPAdes_re-assembly_contigs.fa_assembly.RAST.CDS.3520_mRNA, bin3_SPAdes_re-assembly_contigs.fa_assembly.RAST.CDS.3520, bin3_SPAdes_re-assembly_contigs.fa_assembly.RAST.CDS.3061_mRNA, bin3_SPAdes_re-assembly_contigs.fa_assembly.RAST.CDS.171_mRNA, bin3_SPAdes_re-assembly_contigs.fa_assembly.RAST.CDS.1521_mRNA, bin3_SPAdes_re-assembly_contigs.fa_assembly.RAST.CDS.1521, bin3_SPAdes_re-assembly_contigs.fa_assembly.RAST.CDS.1778_mRNA, bin3_SPAdes_re-assembly_contigs.fa_assembly.RAST.CDS.1779_mRNA, bin3_SPAdes_re-assembly_contigs.fa_assembly.RAST.CDS.2916, bin3_SPAdes_re-assembly_contigs.fa_assembly.RAST.CDS.1779, bin3_SPAdes_re-assembly_contigs.fa_assembly.RAST.CDS.2916_mRNA, bin3_SPAdes_re-assembly_contigs.fa_assembly.RAST.CDS.1778, bin3_SPAdes_re-assembly_contigs.fa_assembly.RAST.CDS.1985, bin3_SPAdes_re-assembly_contigs.fa_assembly.RAST.CDS.1985_mRNA, bin3_SPAdes_re-assembly_contigs.fa_assembly.RAST.CDS.196, bin3_SPAdes_re-assembly_contigs.fa_assembly.RAST.CDS.3364, bin3_SPAdes_re-assembly_contigs.fa_assembly.RAST.CDS.3364_mRNA